Glycerophospholipid metabolism in an organism or community that the file does not name
Subsystem of Skeletal Muscle ['T3(81403)'] (ACabbia/tissueModels-distance), a genome-scale metabolic model of an organism or community that the file does not name. It holds 26 reactions and 52 genes.
The model file names no subsystems; reactions are grouped by the subsystem or pathway that their identifiers have in BiGG, VMH, KEGG or MetaCyc, so a group may be only a fragment of its pathway.

- ATP(4-) + diglyceride ⇌ ADP(3-) + H+ + phosphatidate(2-) in the cytoplasm. Diacylglycerol phosphate kinase (homo sapiens), encoded by HGNC:2849 or HGNC:2850 or HGNC:2851 or HGNC:2852 or HGNC:2853 or HGNC:2854 or HGNC:2855 or HGNC:2856 or HGNC:2857.
- CTP(4-) + H+ + phosphatidate(2-) → CDP-diacylglycerol(2-) + diphosphate(3-) in the cytoplasm. phosphatidate cytidylyltransferase, encoded by HGNC:1800 or HGNC:1801.
- CDP-diacylglycerol(2-) + myo-inositol ⇌ CMP(2-) + H+ + 1-phosphatidyl-1D-myo-inositol(1-) in the cytoplasm. phosphatidylinositol synthase (Homo sapiens), encoded by HGNC:1769.
- ATP(4-) + 1-phosphatidyl-1D-myo-inositol(1-) → ADP(3-) + H+ + 1-phosphatidyl-1D-myo-inositol 4-phosphate(3-) in the cytoplasm. phosphatidylinositol 4-kinase, encoded by HGNC:30031 or HGNC:8983 or HGNC:8984.
- ATP(4-) + 4 H+ + 1-phosphatidyl-1D-myo-inositol 4-phosphate(3-) → ADP(3-) + 1-phosphatidyl-1D-myo-inositol 4,5-bisphosphate in the cytoplasm. phosphatidylinositol 4-phosphate 5-kinase, encoded by HGNC:23785 or HGNC:23785 or HGNC:8994 or HGNC:8996 or HGNC:8995 or HGNC:23785.
- CDP-diacylglycerol(2-) + sn-glycerol 3-phosphate(2-) + 2 H+ → CMP(2-) + phosphatidylglycerol phosphate in the cytoplasm. phosphatidyl-CMP: glycerophosphate phosphatidyltransferase, encoded by HGNC:30029.
- H2O + phosphatidylglycerol phosphate → 3 H+ + phosphatidylglycerol(1-) + phosphate in the cytoplasm. Phosphatidylglycerol phosphate phosphatase (homo sapiens), encoded by HGNC:26965.
- H2O + phosphatidyl-L-serine(1-) ⇌ H+ + phosphatidate(2-) + L-serine in the cytoplasm. RE3301, encoded by HGNC:9068.
- phosphatidylcholine + L-serine ⇌ choline + phosphatidyl-L-serine(1-) in the cytoplasm. Phosphatidylserine synthase homo sapiens, encoded by HGNC:9587.
- acetyl-CoA(4-) + choline ⇌ acetylcholine + coenzyme A(4-) in the cytoplasm. Choline O-acetyltransferase (EC 2.3.1.6), encoded by HGNC:1912.
- ATP(4-) + choline → ADP(3-) + choline phosphate(1-) + H+ in the cytoplasm. Choline kinase (EC 2.7.1.32), encoded by HGNC:1937 or HGNC:1938.
- choline phosphate(1-) + CTP(4-) + H+ → CDP-choline + diphosphate(3-) in the cytoplasm. choline phosphate cytididyltransferase (EC 2.7.7.15), encoded by HGNC:8754 or HGNC:8755.
- CDP-choline + diglyceride → CMP(2-) + H+ + phosphatidylcholine in the cytoplasm. choline phosphotransferase, encoded by HGNC:17852 or HGNC:24289.
- H2O + phosphatidylcholine → choline + H+ + phosphatidate(2-) in the cytoplasm. choline phosphatase, encoded by HGNC:9067 or HGNC:9068.
- H2O + phosphatidylcholine → fatty acid anion + H+ + 1-lysophosphatidylcholine in the cytoplasm. phospholipase A2, encoded by HGNC:17934 or HGNC:18554 or HGNC:24791 or HGNC:30040 or HGNC:9031 or HGNC:9035 or HGNC:9036 or HGNC:9038 or HGNC:9039.
- phosphatidylethanolamine + L-serine ⇌ ethanolaminium(1+) + phosphatidyl-L-serine(1-) in the cytoplasm. Phosphatidylserine synthase homo sapiens, encoded by HGNC:15463.
- O-phosphonatoethanaminium(1-) + H2O → ethanolaminium(1+) + phosphate in the cytoplasm. ethanolamine phosphate phosphatase (EC 3.1.3.75), encoded by HGNC:16815.
- sn-glycerol 3-phosphate(2-) + NAD(1-) ⇌ glycerone phosphate(2-) + H+ + NADH(2-) in the cytoplasm. glycerol-3-phosphate dehydrogenase (NAD) (EC 1.1.1.8, 1.1.1.94), encoded by HGNC:4455.
- H2O + phosphatidylcholine → fatty acid anion + H+ + 1-lysophosphatidylcholine in the extracellular space. phospholipase A2, encoded by HGNC:13414 or HGNC:18554 or HGNC:30040 or HGNC:9029 or HGNC:9030 or HGNC:9031 or HGNC:9033 or HGNC:9038.
- H+ + phosphatidyl-L-serine(1-) → CO2 + phosphatidylethanolamine in the mitochondrion. Phosphatidylserine decarboxylase, encoded by HGNC:8999.
- 3 S-adenosyl-L-methionine + phosphatidylethanolamine → 3 S-adenosyl-L-homocysteine + 3 H+ + phosphatidylcholine in the mitochondrion. phosphatidylethanolamine N-methyltransferase, encoded by HGNC:8830.
- H2O + phosphatidylcholine → choline + H+ + phosphatidate(2-) in the mitochondrion. choline phosphatase, encoded by HGNC:9067.
- CTP(4-) + H+ + phosphatidate(2-) → CDP-diacylglycerol(2-) + diphosphate(3-) in the mitochondrion. phosphatidate cytidylyltransferase, encoded by HGNC:1800 or HGNC:1801.
- O-phosphonatoethanaminium(1-) + H2O → acetaldehyde + ammonium + phosphate in the cytoplasm. Ethanolamine-phosphate phospho-lyase (deaminating) EC:4.2.3.2, encoded by HGNC:14404.
- glycerol + NADP(3-) ⇌ D-glyceraldehyde + H+ + NADPH(4-) in the cytoplasm. Glycerol:NADP+ oxidoreductase Glycerolipid metabolism EC:1.1.1.2 EC:1.1.1.72, encoded by HGNC:380 or HGNC:381.
- S-adenosyl-L-methionine + O-phosphonatoethanaminium(1-) ⇌ N-methylethanolaminium phosphate(1-) + S-adenosyl-L-homocysteine + H+ in the cytoplasm. S-Adenosyl-L-methionine:ethanolamine-phosphate N-methyltransferase Glycerophospholipid metabolism EC:2.1.1.103, no gene assigned.